# Cardiolipin Biosynthesis CL(18:0/20:2(11Z,14Z)/20:5(5Z,8Z,11Z,14Z,17Z)/14:0) (SMP0213121)

Organism: Homo sapiens
Category: Metabolite Pathway / Metabolic

## Reactions among these elements
1. Dihydroxyacetone phosphate + NADH => Glycerol 3-phosphate + NAD; catalysed by Glycerol-3-phosphate dehydrogenase [NAD(+)], cytoplasmic (GPD1)
2. LysoPA(18:0/0:0) + Eicosadienoyl-CoA => Coenzyme A + PA(18:0/20:2(11Z,14Z)); catalysed by 1-Acyl-sn-glycerol-3-phosphate acyltransferase epsilon

## Proteins
Glycerol-3-phosphate dehydrogenase [NAD(+)], cytoplasmic (GPD1, P21695); 1-Acyl-sn-glycerol-3-phosphate acyltransferase epsilon (AGPAT5, Q9NUQ2); Phosphatidate cytidylyltransferase 2 (CDS2, O95674); CDP-diacylglycerol--glycerol-3-phosphate 3-phosphatidyltransferase, mitochondrial (PGS1, Q32NB8); Phosphatidylglycerophosphatase and protein-tyrosine phosphatase 1 (PTPMT1, Q8WUK0); Cardiolipin synthase (CRLS1, Q9UJA2); Glycerol-3-phosphate acyltransferase

## Genes in the diagram
GPAM

## Metabolites
Coenzyme A; Cytidine monophosphate; Cytidine triphosphate; Dihydroxyacetone phosphate; Eicosadienoyl-CoA; Glycerol 3-phosphate; Heptadecanoyl-CoA; Hydrogen Ion; LysoPA(18:0/0:0); NAD; NADH; PA(18:0/20:2(11Z,14Z)); PG(16:0/16:0); Phosphate; Pyrophosphate; Water

## Description
Cardiolipin (CL) is an important component of the inner mitochondrial membrane where it constitutes about 20% of the total lipid composition. It is essential for the optimal function of numerous enzymes that are involved in mitochondrial energy metabolism (Wikipedia). Cardiolipin biosynthesis occurs mainly in the mitochondria, but there also exists an alternative synthesis route for CDP-diacylglycerol that takes place in the endoplasmic reticulum. This second route may supplement this pathway. All membrane-localized enzymes are coloured dark green in the image. First, dihydroxyacetone phosphate (or glycerone phosphate) from glycolysis is used by the cytosolic enzyme glycerol-3-phosphate dehydrogenase [NAD(+)] to synthesize sn-glycerol 3-phosphate. Second, the mitochondrial outer membrane enzyme glycerol-3-phosphate acyltransferase esterifies an acyl-group to the sn-1 position of sn-glycerol 3-phosphate to form 1-acyl-sn-glycerol 3-phosphate (lysophosphatidic acid or LPA). Third, the enzyme 1-acyl-sn-glycerol-3-phosphate acyltransferase converts LPA into phosphatidic acid (PA or 1,2-diacyl-sn-glycerol 3-phosphate) by esterifying an acyl-group to the sn-2 position of the glycerol backbone. PA is then transferred to the inner mitochondrial membrane to continue cardiolipin synthesis. Fourth, magnesium-dependent phosphatidate cytidylyltransferase catalyzes the conversion of PA into CDP-diacylglycerol. Fifth, CDP-diacylglycerol--glycerol-3-phosphate 3-phosphatidyltransferase synthesizes phosphatidylglycerophosphate (PGP). Sixth, phosphatidylglycerophosphatase and protein-tyrosine phosphatase dephosphorylates PGP to form phosphatidylglycerol (PG). Last, cardiolipin synthase catalyzes the synthesis of cardiolipin by transferring a phosphatidyl group from a second CDP-diacylglycerol to PG. It requires a divalent metal cation cofactor.

## References
PMID 16678169, PMID 21173190, PMID 22409430, PMID 18238778, PMID 16460752, PMID 24549054, PMID 7772607, PMID 14702039, PMID 17974005